Lactobacillus aviarius strain UMNLAv9 (Tjmoutinho/Lactobacillus): Nicotinate and nicotinamide metabolism
Organism: Ligilactobacillus aviarius
7 reactions and 6 genes.
The model file names no subsystems; reactions are grouped by the subsystem or pathway that their identifiers have in BiGG, VMH, KEGG or MetaCyc, so a group may be only a fragment of its pathway.

- ATP + N-Ribosylnicotinamide ⇌ ADP + H+ + Nicotinamide ribonucleotide in the cytosol. ATP:N-ribosylnicotinamide 5'-phosphotransferase (EC 2.7.1.22), encoded by 1606__SBML_DOT3SBML_DOT__peg_._1431.
- ATP + Nicotinamide ribonucleotide ⇌ NAD + PPi in the cytosol. ATP:nicotinamide-nucleotide adenylyltransferase (EC 2.7.7.1, 2.7.7.18), encoded by 1606__SBML_DOT3SBML_DOT__peg_._1338.
- ATP + NAD ⇌ NADP + ADP + H+ in the cytosol. ATP:NAD+ 2'-phosphotransferase (EC 2.7.1.23), encoded by 1606__SBML_DOT3SBML_DOT__peg_._348.
- H+ + PRPP + Quinolinate → CO2 + PPi + Nicotinate ribonucleotide in the cytosol. Nicotinate-nucleotide:pyrophosphate phosphoribosyltransferase (carboxylating) (EC 2.4.2.19), encoded by 1606__SBML_DOT3SBML_DOT__peg_._57.
- ATP + Nicotinate ribonucleotide ⇌ PPi + Deamido-NAD in the cytosol. ATP:nicotinamide-nucleotide adenylyltransferase (EC 2.7.7.1, 2.7.7.18), encoded by 1606__SBML_DOT3SBML_DOT__peg_._1338 or 1606__SBML_DOT3SBML_DOT__peg_._1338.
- ATP + NH3 + Deamido-NAD → NAD + PPi + AMP + 2 H+ in the cytosol. deamido-NAD+:ammonia ligase (AMP-forming) (EC 6.3.1.5, 6.3.5.1), encoded by 1606__SBML_DOT3SBML_DOT__peg_._1137.
- PPi + Nicotinate ribonucleotide ⇌ PRPP + Niacin in the cytosol. Nicotinate D-ribonucleotide:diphosphate phosphoribosyltransferase (EC 2.4.2.11), encoded by 1606__SBML_DOT3SBML_DOT__peg_._1136.

Genes: 1606__SBML_DOT3SBML_DOT__peg_._57, 1606__SBML_DOT3SBML_DOT__peg_._1338, 1606__SBML_DOT3SBML_DOT__peg_._1136, 1606__SBML_DOT3SBML_DOT__peg_._1431, 1606__SBML_DOT3SBML_DOT__peg_._348, 1606__SBML_DOT3SBML_DOT__peg_._1137